AGORA2 Escherichia coli DEC13E: Xenobiotics metabolism
Organism: Escherichia coli DEC13E
35 reactions and 42 genes.

reaction | equation | compartment | EC | gene rule | PMID
2-Aryl-2-methylmalonate carboxy-lyase | 2-Aryl-2-methylmalonate + H+ <=> 2-Arylpropionate + CO2 | cytosol | - | WP_001283499.1 or BD77_RS10025 | -
alcophosphamide:NAD+ oxidoreductase | Aldophosphamide + H+ + NADH <=> Alcophosphamide + NAD+ | cytosol | - | WP_001345756.1 or BD77_RS20885 or BD77_RS04055 or BD77_RS14760 or WP_024182833.1 or BD77_RS15895 or BD77_RS00595 or WP_000737353.1 or BD77_RS02615 | -
2-carboxybenzaldehyde dehydrogenase | H2O + NAD+ + o-Formylbenzoic acid <=> 2 H+ + NADH + Phthalate | cytosol | - | WP_001289162.1 or BD77_RS04845 or WP_000799956.1 | -
Cyclohexylamine:oxygen oxidoreductase (deaminating) | Cyclohexylamine + H2O + O2 => Cyclohexanone + Hydrogen peroxide + Ammonium | cytosol | - | BD77_RS09095 or WP_001094499.1 | -
(1-Hydroxycyclohexan-1-yl)acetyl-CoA cyclohexanone-lyase | (1-Hydroxycyclohexan-1-yl)acetyl-CoA <=> Acetyl-CoA + Cyclohexanone + H+ | cytosol | - | BD77_RS20760 or WP_001013502.1 | -
cis-3-Chloro-2-propene-1-ol:NAD+ oxidoreductase | cis-3-Chloro-2-propene-1-ol + NAD+ <=> cis-3-Chloroallyl aldehyde + H+ + NADH | cytosol | - | WP_001345756.1 or BD77_RS04055 or BD77_RS20885 or BD77_RS14760 or WP_024182833.1 or BD77_RS15895 or BD77_RS00595 or WP_000737353.1 or BD77_RS02615 | -
Cephalosporin-C acetylhdrolase | Cephalosporin C + H2O <=> Acetate + Deacetylcephalosporin C + H+ | cytosol | - | WP_001296987.1 | -
Malonyl-CoA:3,4-dichloroaniline N-malonyltransferase | 3,4-Dichloroaniline + Malonyl-CoA <=> N-(3,4-Dichlorophenyl)-malonamate + CoA | cytosol | - | BD77_RS14835 or WP_000187899.1 | -
Dichloromethane chloride-lyase (chloride-hydrolysing) | Dichloromethane + H2O <=> 2 Hydrochloric Acid + formaldehyde | cytosol | - | BD77_RS02980 or BD77_RS06575 or WP_000281681.1 | -
formaldehyde:NAD+ oxidoreductase (mycothiol-formylating) | formaldehyde + Mycothiol + NAD+ <=> H+ + NADH + S-Formylmycothiol | cytosol | - | WP_001289162.1 or BD77_RS04845 or WP_000799956.1 | -
5,6-dihydro-5-fluorouracil amidohydrolase | 5,6-Dihydro-5-fluorouracil + H2O <=> alpha-Fluoro-beta-ureidopropionic acid + H+ | cytosol | - | BD77_RS01125 | -
5-deoxy-5-fluorocytidine aminohydrolase | 5-Deoxy-5-fluorocytidine + H2O + H+ <=> 5-Deoxy-5-fluorouridine + Ammonium | cytosol | - | BD77_RS19940 | -
N-Formimino-L-aspartate iminohydrolase | H2O + N-Formimino-L-aspartate <=> N-Formyl-L-aspartate + Ammonium | cytosol | - | BD77_RS20000 | -
ATP:5-fluorodeoxyuridine 5-phosphotransferase | 5-Fluorodeoxyuridine + ATP <=> 5-Fluorodeoxyuridine monophosphate + ADP | cytosol | - | WP_001240703.1 | -
ATP:5-fluorouridine 5-phosphotransferase | 5-Fluorouridine + ATP <=> 5-Fluorouridine monophosphate + ADP | cytosol | - | BD77_RS08025 or WP_000808376.1 | -
5-fluorouridine monophosphate:diphosphate phospho-alpha-D-ribosyl-transferase | 5-Fluorouracil + H+ + 5-Phospho-alpha-D-ribose 1-diphosphate <=> 5-Fluorouridine monophosphate + Diphosphate | cytosol | - | BD77_RS10245 or WP_000334218.1 | -
ATP:guanidinoethyyl-methyl-phosphate phosphotransferase | ATP + Guanidinoethyl methyl phosphate <=> ADP + H+ + N-Phosphoguanidinoethyl methyl phosphate | cytosol | - | WP_000529576.1 or BD77_RS09455 | -
4-Hydroxybenzoylformate carboxy-lyase | 4-Hydroxybenzoylformate + H+ <=> 4-Hydroxybenzaldehyde (iJN746) + CO2 | cytosol | - | BD77_RS13280 | -
Trichloroethanol:NAD+ Oxidoreductase | Chloral Hydrate + H+ + NADH => Trichloroethanol + H2O + NAD+ | cytosol | 1.1.1.1 | BD77_RS02615 or BD77_RS00595 or WP_000737353.1 or WP_024182833.1 or BD77_RS15895 or BD77_RS04055 or WP_001345756.1 or BD77_RS20885 or BD77_RS14760 | -
4-Hydroxymethylsalicylaldehyde: NAD+ Oxidoreductase | 2-Hydroxy-4-hydroxymethyl-benzaldehyde + H2O + NAD+ <=> 4-Hydroxymethylsalicylate + 2 H+ + NADH | cytosol | - | WP_000799956.1 or WP_001289162.1 or BD77_RS04845 | -
1-Hydroxy-2-naphthaldehyde: NAD+ Oxidoreductase | 1-Hydroxy-2-naphthaldehyde + H2O + NAD+ <=> 1-Hydroxy-2-naphthoate + 2 H+ + NADH | cytosol | - | WP_001289162.1 or BD77_RS04845 or WP_000799956.1 | -
2-hydroxy-6-oxocyclohexane-1-carbonyl-CoA hydrolase (decyclizing) | 6-Oxo-2-hydroxycyclohexane-1-carboxyl-CoA + H2O <=> 3-Hydroxypimelyl-CoA + H+ | cytosol | - | BD77_RS20745 or BD77_RS11260 or WP_000419080.1 | -
4-hydroxy-5-phenyltetrahydro-1,3-oxazin-2-one:NAD+ oxidoreductase | 4-Hydroxy-5-phenyltetrahydro-1,3-oxazin-2-one + NAD+ <=> 5-Phenyl-1,3-oxazinane-2,4-dione + H+ + NADH | cytosol | - | BD77_RS02615 or BD77_RS00595 or WP_000737353.1 or WP_024182833.1 or BD77_RS15895 or BD77_RS04055 or WP_001345756.1 or BD77_RS20885 or BD77_RS14760 | -
3-Isopropylbut-3-enoyl-CoA thioesterase | 3-Isopropylbut-3-enoyl-CoA + H2O <=> 3-Isopropylbut-3-enoic acid + CoA + 2 H+ | cytosol | - | BD77_RS20745 or BD77_RS11260 or WP_000419080.1 | -
2-Ketocyclohexane-1-carboxyl-CoA Hydrolase | 2-Oxocyclohexane-1-carbonyl-CoA + H2O <=> 2 H+ + Pimeloyl-CoA | cytosol | - | WP_000419080.1 or BD77_RS11260 or BD77_RS20745 | -
ATP:5-methyldeoxycytidine-5-phosphate phosphotransferase | ATP + Deoxy-5-methylcytidylate <=> 5-Methyldeoxycytidine diphosphate + ADP | cytosol | - | WP_000224573.1 | -
3-Methylsalicylaldehyde: NAD+ Oxidoreductase | H2O + 2-Hydroxy-3-methylbenzaldehyde + NAD+ <=> 3-Methylsalicylate + 2 H+ + NADH | cytosol | - | BD77_RS04845 or WP_001289162.1 or WP_000799956.1 | -
1-Naphthaldehyde: NAD+ Oxidoreductase | 1-Naphthaldehyde + H2O + NAD+ <=> alpha-Naphthoic acid + 2 H+ + NADH | cytosol | - | WP_000799956.1 or BD77_RS04845 or WP_001289162.1 | -
2-Naphthaldehyde: NAD+ Oxidoreductase | 2-Naphthaldehyde + H2O + NAD+ <=> beta-Naphthoic acid + 2 H+ + NADH | cytosol | - | WP_000799956.1 or BD77_RS04845 or WP_001289162.1 | -
Penicillin hydrolase | H2O + Penicillin <=> H+ + Penicilloic acid | cytosol | - | BD77_RS01125 | -
Penicillin G Hydrolase | H2O + Penicillin G => Benzylpenicilloic acid + H+ | cytosol | - | BD77_RS01125 | -
2-phenyl-1,3-propanediol monocarbamate:NAD+ oxidoreductase | 2-Phenyl-1,3-propanediol monocarbamate + NAD+ <=> 3-Carbamoyl-2-phenylpropionaldehyde + H+ + NADH | cytosol | - | BD77_RS14760 or BD77_RS04055 or WP_001345756.1 or BD77_RS20885 or BD77_RS15895 or WP_024182833.1 or WP_000737353.1 or BD77_RS00595 or BD77_RS02615 | -
trans-3-Chloro-2-propene-1-ol:NAD+ oxidoreductase | NAD+ + trans-3-Chloro-2-propene-1-ol <=> H+ + NADH + trans-3-Chloroallyl aldehyde | cytosol | - | WP_001345756.1 or BD77_RS04055 or BD77_RS20885 or BD77_RS14760 or WP_024182833.1 or BD77_RS15895 or BD77_RS00595 or WP_000737353.1 or BD77_RS02615 | -
6-thioinosine 5-monophosphate:NAD+ oxidoreductase | 6-Thioinosine 5-monophosphate + H2O + NAD+ <=> 6-Thioxanthine 5-monophosphate + H+ + NADH | cytosol | - | WP_001299507.1 | -
ATP:viomycin O-phosphotransferase | ATP + Viomycin <=> ADP + H+ + O-Phosphoviomycin | cytosol | - | BD77_RS01720 or WP_000002907.1 | -